LPL_AU1 (Devlin-Moyer/macaw): map00400
Organism: Lactiplantibacillus plantarum WCFS1
15 reactions and 15 genes.

reaction | equation | compartment | EC | gene rule | PMID
Tryptophan synthase (indole) | L-Serine + Indole => H2O + L-Tryptophan | cytosol | 4.2.1.122, 4.2.1.20 | lp_1658 and lp_1657 | -
3-dehydroquinate synthase | 2-Dehydro-3-deoxy-D-arabino-heptonate 7-phosphate => Phosphate + 3-Dehydroquinate | cytosol | 4.2.3.4 | lp_1086 | -
3-dehydroquinate dehydratase, irreversible | 3-Dehydroquinate => H2O + 3-Dehydroshikimate | cytosol | 4.2.1.10 | lp_3493 | -
Shikimate dehydrogenase | 3-Dehydroshikimate + H+ + NADPH <=> Shikimate + NADP+ | cytosol | 1.1.1.25, 1.1.1.282 | lp_1084 | -
Shikimate kinase | ATP C10H12N5O13P3 + Shikimate => ADP C10H12N5O10P2 + Shikimate 5-phosphate + H+ | cytosol | 2.7.1.71 | lp_2033 | -
3-phosphoshikimate 1-carboxyvinyltransferase | Shikimate 5-phosphate + Phosphoenolpyruvate <=> 5-O-(1-Carboxyvinyl)-3-phosphoshikimate + Phosphate | cytosol | 2.5.1.19 | lp_2035 | -
Chorismate synthase | 5-O-(1-Carboxyvinyl)-3-phosphoshikimate => Chorismate + Phosphate | cytosol | 4.2.3.5 | lp_2037 | -
Anthranilate synthase | L-Glutamine + Chorismate => L-Glutamate + H+ + Pyruvate + Anthranilate | cytosol | 4.1.3.27 | lp_1653 and lp_1652 | -
Anthranilate phosphoribosyltransferase | Anthranilate + 5-Phospho-alpha-D-ribose 1-diphosphate => N-(5-Phospho-D-ribosyl)anthranilate + Diphosphate | cytosol | 2.4.2.18 | lp_1654 | -
Phosphoribosylanthranilate isomerase (irreversible) | N-(5-Phospho-D-ribosyl)anthranilate => 1-(2-Carboxyphenylamino)-1-deoxy-D-ribulose 5-phosphate | cytosol | 5.3.1.24 | lp_1656 | -
Indole-3-glycerol-phosphate synthase | 1-(2-Carboxyphenylamino)-1-deoxy-D-ribulose 5-phosphate + H+ => H2O + C'-(3-Indolyl)-glycerol 3-phosphate + CO2 | cytosol | 4.1.1.48 | lp_1655 | -
Tryptophan synthase (indoleglycerol phosphate) | C'-(3-Indolyl)-glycerol 3-phosphate + L-Serine => L-Tryptophan + Glyceraldehyde 3-phosphate + H2O | cytosol | 4.2.1.20 | lp_1658 and lp_1657 | -
Phenylalanine transaminase | 2-Oxoglutarate + L-Phenylalanine <=> Phenylpyruvate + L-Glutamate | cytosol | 2.6.1.1, 2.6.1.5, 2.6.1.57 | (lp_1280) or (lp_1739) | -
Methionine transaminase | 4-Methylthio-2-oxobutanoate + L-Glutamate <=> H+ + L-Methionine + 2-Oxoglutarate | cytosol | 2.6.1.5, 2.6.1.57 | lp_1280 | -
Aspartate transaminase | 2-Oxoglutarate + L-Aspartate <=> L-Glutamate + Oxaloacetate | cytosol | 2.6.1.1 | lp_1739 | -

Genes: lp_2035, lp_1658, lp_1657, lp_3493, lp_1084, lp_1280, lp_1739, lp_1086, lp_1656, lp_2037, lp_1653, lp_1652, lp_2033, lp_1654, lp_1655